Path2Models BMID000000142024: Xylene degradation
Organism: Helicobacter pylori (strain P12)
3 reactions and 2 genes.
The model assigns no subsystems; reactions are grouped by the KEGG pathway of their KEGG reaction, so a group may be only a fragment of its pathway. Arrows are two-way because the pipeline did not curate directions.

reaction | equation | compartment | EC | gene rule | PMID
2-Hydroxy-5-methyl-cis,cis-muconate 2-Oxo-5-methyl-cis-muconate isomerase | 2-Hydroxy-5-methyl-cis,cis-muconate ⇌ 5-methyl-2-oxo-3-hexene-1,6-dioate | intracellular | 5.3.2.- | HPP12_0921 | -
R05138 | H2O + 2-Hydroxy-6-keto-2,4-heptadienoate ⇌ H(+) + acetate + 2-Hydroxy-2,4-pentadienoate | intracellular | 3.7.1.- | MetaCyc_GJ8D_762_MONOMER | -
acetaldehyde:NAD+ oxidoreductase (CoA-acetylating) | H(+) + NADH(2-) + acetyl-CoA(4-) ⇌ CoA + acetaldehyde + NAD(+) | intracellular | 1.2.1.10 | - | -

Genes: HPP12_0921, MetaCyc_GJ8D_762_MONOMER